Cardiolipin Biosynthesis CL(a-13:0/i-24:0/i-24:0/i-12:0)[rac] (SMP0536993)

Organism: Mus musculus
Category: Metabolite Pathway / Metabolic

Summary:
Cardiolipin (CL) is an important component of the inner mitochondrial membrane where it constitutes about 20% of the total lipid composition. It is essential for the optimal function of numerous enzymes that are involved in mitochondrial energy metabolism (Wikipedia). Cardiolipin biosynthesis occurs mainly in the mitochondria, but there also exists an alternative synthesis route for CDP-diacylglycerol that takes place in the endoplasmic reticulum. This second route may supplement this pathway. All membrane-localized enzymes are coloured dark green in the image. First, dihydroxyacetone phosphate (or glycerone phosphate) from glycolysis is used by the cytosolic enzyme glycerol-3-phosphate dehydrogenase [NAD(+)] to synthesize sn-glycerol 3-phosphate. Second, the mitochondrial outer membrane enzyme glycerol-3-phosphate acyltransferase esterifies an acyl-group to the sn-1 position of sn-glycerol 3-phosphate to form 1-acyl-sn-glycerol 3-phosphate (lysophosphatidic acid or LPA). Third, the enzyme 1-acyl-sn-glycerol-3-phosphate acyltransferase converts LPA into phosphatidic acid (PA or 1,2-diacyl-sn-glycerol 3-phosphate) by esterifying an acyl-group to the sn-2 position of the glycerol backbone. PA is then transferred to the inner mitochondrial membrane to continue cardiolipin synthesis. Fourth, magnesium-dependent phosphatidate cytidylyltransferase catalyzes the conversion of PA into CDP-diacylglycerol. Fifth, CDP-diacylglycerol--glycerol-3-phosphate 3-phosphatidyltransferase synthesizes phosphatidylglycerophosphate (PGP). Sixth, phosphatidylglycerophosphatase and protein-tyrosine phosphatase dephosphorylates PGP to form phosphatidylglycerol (PG). Last, cardiolipin synthase catalyzes the synthesis of cardiolipin by transferring a phosphatidyl group from a second CDP-diacylglycerol to PG. It requires a divalent metal cation cofactor.

References:
PMID 3027100, PMID 3755721, PMID 3015943, PMID 1721057, PMID 16682971, PMID 16141072